A KEGG organism pathway
Organism: Sinorhizobium meliloti 2011 (Prokaryotes > Bacteria > Alphaproteobacteria > Sinorhizobium)
Projected from a reference pathway through KEGG orthologs, so not all of it need apply to this organism.

Reaction sequence 1:
1. D-Glucose 1-phosphate => ADP-glucose. ATP + D-Glucose 1-phosphate <=> Diphosphate + ADP-glucose (R00948, EC 2.7.7.27). Catalysed by glucose-1-phosphate adenylyltransferase: glgC (SM2011_c03923).
2. ADP-glucose => Amylose. ADP-glucose + Amylose <=> ADP + Amylose (R02421, EC 2.4.1.21). Catalysed by starch synthase: glgA2 (SM2011_b20704), glgA1 (SM2011_c03924).
3. Amylose <=> Starch (R02110, EC 2.4.1.18). Catalysed by 1,4-alpha-glucan branching enzyme: glgB1 (SM2011_c03922).
4. Starch => Maltodextrin. Starch + n H2O <=> (n+1) Maltodextrin (R11261, EC 3.2.1.68). Catalysed by isoamylase: glgX2 (SM2011_b21446).
5. Maltodextrin <=> 1-alpha-D-[(1->4)-alpha-D-Glucosyl](n-1)-alpha-D-glucopyranoside (R01824, EC 5.4.99.15). Catalysed by (1->4)-alpha-D-glucan 1-alpha-D-glucosylmutase: SM2011_b20574.
6. 1-alpha-D-[(1->4)-alpha-D-Glucosyl](n-1)-alpha-D-glucopyranoside => alpha,alpha-Trehalose. 1-alpha-D-[(1->4)-alpha-D-Glucosyl](n-1)-alpha-D-glucopyranoside + H2O <=> alpha,alpha-Trehalose + Maltodextrin (R11256, EC 3.2.1.141). Catalysed by maltooligosyltrehalose trehalohydrolase: glgB2 (SM2011_b21447).

Reaction sequence 2:
1. Starch => D-Glucose 1-phosphate. Starch + Orthophosphate <=> Amylose + D-Glucose 1-phosphate (R02111, EC 2.4.1.1). Catalysed by glycogen phosphorylase: glgP (SM2011_c04460); glycogen debranching enzyme: glgX1 (SM2011_c03926).
2. D-Glucose 1-phosphate <=> D-Glucose 6-phosphate (R08639, EC 5.4.2.2). Catalysed by phosphoglucomutase: pgm (SM2011_c03925); phosphomannomutase / phosphoglucomutase: manB (SM2011_b21081).

Further reactions:
- D-Glucose 1-phosphate => UDP-glucose. UTP + D-Glucose 1-phosphate <=> Diphosphate + UDP-glucose (R00289, EC 2.7.7.9). Catalysed by UTP--glucose-1-phosphate uridylyltransferase: exoN (SM2011_b20960), exoN2 (SM2011_c04023).
- D-Glucose 1-phosphate => CDP-glucose. CTP + D-Glucose 1-phosphate <=> Diphosphate + CDP-glucose (R00956, EC 2.7.7.33). Catalysed by glucose-1-phosphate cytidylyltransferase: SM2011_b21059, ddhA (SM2011_b21416).
- D-Glucose => D-Glucose 6-phosphate. ATP + D-Glucose <=> ADP + D-Glucose 6-phosphate (R00299, EC 2.7.1.2). Catalysed by glucokinase: glk (SM2011_c02835).
- D-Glucose 6-phosphate <=> D-Fructose 6-phosphate (R00771, EC 5.3.1.9). Catalysed by glucose-6-phosphate isomerase: pgi (SM2011_c02163); glucose-6-phosphate isomerase, archaeal: pgiA2 (SM2011_b20857), pgiA1 (SM2011_c02042).
- UDP-glucose + D-Glucose 6-phosphate => alpha,alpha'-Trehalose 6-phosphate. UDP-glucose + alpha-D-Glucose 6-phosphate <=> UDP + alpha,alpha'-Trehalose 6-phosphate (R02737, EC 2.4.1.15). Catalysed by trehalose 6-phosphate synthase: otsA (SM2011_a0233).
- Cellobiose => D-Glucose. Cellobiose + H2O <=> 2 D-Glucose (R00306, EC 3.2.1.21). Catalysed by beta-glucosidase: SM2011_c03160.
- Cellodextrin => Cellobiose + D-Glucose. Cellodextrin + (n-2) H2O <=> (n-2) D-Glucose + Cellobiose (R02887, EC 3.2.1.21). Catalysed by beta-glucosidase: SM2011_c03160.
- Starch <=> Dextrin + Maltose (R02112, EC 3.2.1.1). Catalysed by maltose alpha-D-glucosyltransferase / alpha-amylase: SM2011_b20099.
- Maltose => D-Glucose. Maltose + H2O <=> 2 D-Glucose (R00028, EC 3.2.1.20). Catalysed by alpha-glucosidase: aglA (SM2011_c03064), SM2011_c01532.
- Maltose <=> alpha,alpha-Trehalose (R01557, EC 5.4.99.16). Catalysed by maltose alpha-D-glucosyltransferase / alpha-amylase: SM2011_b20099.
- Maltodextrin => Maltose. Maltodextrin + H2O <=> Maltose (R11262, EC 3.2.1.1). Catalysed by maltose alpha-D-glucosyltransferase / alpha-amylase: SM2011_b20099.
- Sucrose => D-Glucose + D-Fructose. Sucrose + H2O <=> D-Fructose + D-Glucose (R00801, EC 3.2.1.20). Catalysed by alpha-glucosidase: aglA, SM2011_c01532.
- D-Fructose => D-Fructose 6-phosphate. ATP + D-Fructose <=> ADP + D-Fructose 6-phosphate (R00760, EC 2.7.1.4). Catalysed by fructokinase: mak (SM2011_c03109), frk (SM2011_c02164).
- beta-D-Glucoside => D-Glucose. beta-D-Glucoside + H2O <=> D-Glucose + ROH (R03527, EC 3.2.1.21). Catalysed by beta-glucosidase: SM2011_c03160.

Compounds on the reference map, across all species:
UDP-glucose; D-Glucose; D-Fructose 6-phosphate; Sucrose; D-Glucose 6-phosphate; D-Fructose; D-Glucose 1-phosphate; Cellobiose; Maltose; Isomaltose; Starch; Dextran; GDP-glucose; ADP-glucose; CDP-glucose; beta-D-Glucose 1-phosphate; alpha,alpha'-Trehalose 6-phosphate; Amylose; Dextrin; Cellulose; beta-D-Glucoside; 1,3-beta-D-Glucan; Cyclomaltodextrin; alpha,alpha-Trehalose; alpha-D-Glucose 1,6-bisphosphate; Levanbiose; Cellodextrin; Maltodextrin; Sucrose 6'-phosphate; Maltose 6'-phosphate; (2,1-beta-D-Fructosyl)n; 6-Phospho-beta-D-glucosyl-(1,4)-D-glucose; 3-Ketosucrose; Levan; 1-alpha-D-[(1->4)-alpha-D-Glucosyl](n-1)-alpha-D-glucopyranoside; Sucrose 6-phosphate; alpha-Maltose 1-phosphate

The pathway described above: Starch and sucrose metabolism - Sinorhizobium meliloti 2011
KEGG pathway smel00500
Class: Metabolism > Carbohydrate metabolism

Modules complete in this genome:
- Trehalose biosynthesis, D-glucose-1P => trehalose (M00565)
- Glycogen biosynthesis, glucose-1P => glycogen/starch (M00854)

Related pathways:
- Glycolysis / Gluconeogenesis; Amino sugar and nucleotide sugar metabolism
